Biosynthesis of secondary metabolites - Cylindrospermopsis raciborskii (part 3 of 3)
KEGG pathway crk01110
Organism: Cylindrospermopsis raciborskii (Prokaryotes > Bacteria > Cyanobacteriota > Cylindrospermopsis)
Derived from the reference map by orthology, which does not show that the pathway is active here.

Further reactions:
Heme <=> Biliverdin. Heme + 6 Reduced ferredoxin + 3 Oxygen + 6 H+ <=> Biliverdin + Fe2+ + CO + 6 Oxidized ferredoxin + 3 H2O (R11579, EC 1.14.15.20). Catalysed by heme oxygenase (biliverdin-producing, ferredoxin): L3I90_05825, L3I90_09385.
Heme <=> Biliverdin-IX-delta. Heme + 3 Reduced acceptor + 3 Oxygen <=> Biliverdin-IX-delta + CO + Fe2+ + 3 Acceptor + 3 H2O (R11816, EC 1.14.99.58). Catalysed by heme oxygenase (biliverdin-IX-beta and delta-forming): L3I90_05780.
3-Phospho-D-glycerate <=> 3-Phospho-D-glyceroyl phosphate. ATP + 3-Phospho-D-glycerate <=> ADP + 3-Phospho-D-glyceroyl phosphate (R01512, EC 2.7.2.3). Catalysed by phosphoglycerate kinase: L3I90_06805.
3-Phospho-D-glycerate <=> 3-Phosphonooxypyruvate. 3-Phospho-D-glycerate + NAD+ <=> 3-Phosphonooxypyruvate + NADH + H+ (R01513, EC 1.1.1.95). Catalysed by D-3-phosphoglycerate dehydrogenase / 2-oxoglutarate reductase: serA (L3I90_14955).
L-Serine <=> Pyruvate. L-Serine <=> Pyruvate + Ammonia (R00220, EC 4.3.1.19). Catalysed by threonine dehydratase: ilvA (L3I90_07480).
L-Homocysteine <=> L-Methionine. 5-Methyltetrahydrofolate + L-Homocysteine <=> Tetrahydrofolate + L-Methionine (R00946, EC 2.1.1.13). Catalysed by 5-methyltetrahydrofolate--homocysteine methyltransferase: metH (L3I90_13180).
2-(2'-Methylthio)ethylmalic acid <=> 3-(2'-Methylthio)ethylmalic acid (R08620, EC 4.2.1.170). Catalysed by 3-isopropylmalate/(R)-2-methylmalate dehydratase large subunit: leuC.
2-Phospho-D-glycerate <=> Phosphoenolpyruvate. 2-Phospho-D-glycerate <=> Phosphoenolpyruvate + H2O (R00658, EC 4.2.1.11). Catalysed by enolase 1/2/3: eno (L3I90_04650).
2-Phospho-D-glycerate <=> 3-Phospho-D-glycerate (R01518, EC 5.4.2.12). Catalysed by 2,3-bisphosphoglycerate-independent phosphoglycerate mutase: gpmI (L3I90_02700).
Ammonia <=> L-Glutamine. L-Glutamine + H2O <=> L-Glutamate + Ammonia (R00256, EC 3.5.1.2, 6.3.5.5). Catalysed by glutaminase: L3I90_12425; carbamoyl-phosphate synthase large subunit: carB; carbamoyl-phosphate synthase small subunit: carA; phosphoribosylformylglycinamidine synthase subunit PurQ / glutaminase: purQ (L3I90_00960).
L-Proline <=> (S)-1-Pyrroline-5-carboxylate. L-Proline + NAD+ <=> (S)-1-Pyrroline-5-carboxylate + NADH + H+ (R01248, EC 1.5.1.2). Catalysed by pyrroline-5-carboxylate reductase: proC (L3I90_07960).
L-Proline <=> (S)-1-Pyrroline-5-carboxylate. L-Proline + NADP+ <=> (S)-1-Pyrroline-5-carboxylate + NADPH + H+ (R01251, EC 1.5.1.2). Catalysed by pyrroline-5-carboxylate reductase: proC.
L-Proline <=> (S)-1-Pyrroline-5-carboxylate. L-Proline + Quinone <=> (S)-1-Pyrroline-5-carboxylate + Hydroquinone (R01253, EC 1.5.5.2). Catalysed by RHH-type transcriptional regulator, proline utilization regulon repressor / proline dehydrogenase / delta 1-pyrroline-5-carboxylate dehydrogenase: pruA (L3I90_05670).
Links D-Glyceraldehyde and D-Glycerate. D-Glyceraldehyde + NAD+ + H2O <=> D-Glycerate + NADH + H+ (R01752, EC 1.2.1.3). Catalysed by aldehyde dehydrogenase (NAD+): L3I90_03375.
Phosphatidate <=> CDP-diacylglycerol. CTP + Phosphatidate <=> Diphosphate + CDP-diacylglycerol (R01799, EC 2.7.7.41). Catalysed by phosphatidate cytidylyltransferase: L3I90_08020.
Phosphatidate <=> 1-Acyl-sn-glycerol 3-phosphate. Phosphatidate + CoA <=> 1-Acyl-sn-glycerol 3-phosphate + Acyl-CoA (R02241, EC 2.3.1.51). Catalysed by 1-acyl-sn-glycerol-3-phosphate acyltransferase: L3I90_07990.
1,2-Diacyl-sn-glycerol <=> Phosphatidate. ATP + 1,2-Diacyl-sn-glycerol <=> ADP + Phosphatidate (R02240, EC 2.7.1.107). Catalysed by diacylglycerol kinase (ATP): L3I90_14700.
Links Triacylglycerol and 1,2-Diacyl-sn-glycerol. Triacylglycerol + CoA <=> 1,2-Diacyl-sn-glycerol + Acyl-CoA (R02251, EC 2.3.1.20). Catalysed by diacylglycerol/phytol O-acyltransferase: L3I90_13005.
ADP <=> ATP. ATP + NDP <=> ADP + Nucleoside triphosphate (R00331, EC 2.7.4.6). Catalysed by nucleoside-diphosphate kinase: ndk (L3I90_10600).
L-Glutamate 5-semialdehyde <=> L-Glutamyl 5-phosphate. L-Glutamate 5-semialdehyde + Orthophosphate + NADP+ <=> L-Glutamyl 5-phosphate + NADPH + H+ (R03313, EC 1.2.1.41). Catalysed by glutamate-5-semialdehyde dehydrogenase: L3I90_13190, L3I90_15655.
N-Acetyl-L-glutamate 5-semialdehyde <=> N-Acetyl-L-glutamate 5-phosphate. N-Acetyl-L-glutamate 5-semialdehyde + Orthophosphate + NADP+ <=> N-Acetyl-L-glutamate 5-phosphate + NADPH + H+ (R03443, EC 1.2.1.38). Catalysed by N-acetyl-gamma-glutamyl-phosphate reductase: argC (L3I90_04605).
L-Ornithine <=> L-Proline. L-Ornithine <=> L-Proline + Ammonia (R00671, EC 4.3.1.12). Catalysed by arginine dihydrolase / ornithine cyclodeaminase: L3I90_00980.
sn-Glycerol 3-phosphate <=> Glycerone phosphate. sn-Glycerol 3-phosphate + NAD+ <=> Glycerone phosphate + NADH + H+ (R00842, EC 1.1.1.94). Catalysed by glycerol-3-phosphate dehydrogenase (NAD(P)+): L3I90_01165.
sn-Glycerol 3-phosphate <=> Glycerone phosphate. sn-Glycerol 3-phosphate + NADP+ <=> Glycerone phosphate + NADPH + H+ (R00844, EC 1.1.1.94). Catalysed by glycerol-3-phosphate dehydrogenase (NAD(P)+): L3I90_01165.
sn-Glycerol 3-phosphate <=> 1-Acyl-sn-glycerol 3-phosphate. Acyl phosphate + sn-Glycerol 3-phosphate <=> 1-Acyl-sn-glycerol 3-phosphate + Orthophosphate (R12241, EC 2.3.1.275). Catalysed by acyl phosphate:glycerol-3-phosphate acyltransferase: plsY (L3I90_15205).
D-Ribulose 5-phosphate <=> D-Xylulose 5-phosphate (R01529, EC 5.1.3.1). Catalysed by ribulose-phosphate 3-epimerase: rpe (L3I90_09035).
2-Polyprenyl-6-methoxyphenol <=> 2-Polyprenyl-6-methoxy-1,4-benzoquinone. 2-Polyprenyl-6-methoxyphenol + Oxygen <=> 2-Polyprenyl-6-methoxy-1,4-benzoquinone + H2O (R08773, EC 1.14.13.-). Catalysed by 2-octaprenyl-6-methoxyphenol hydroxylase: L3I90_10470.
D-Fructose 6-phosphate <=> D-Fructose 1,6-bisphosphate. ATP + D-Fructose 6-phosphate <=> ADP + D-Fructose 1,6-bisphosphate (R00756, EC 2.7.1.11). Catalysed by ATP-dependent phosphofructokinase / diphosphate-dependent phosphofructokinase: L3I90_15330.
D-Fructose 1,6-bisphosphate <=> Glycerone phosphate + D-Glyceraldehyde 3-phosphate (R01068, EC 4.1.2.13). Catalysed by fructose-bisphosphate aldolase, class II: fba (L3I90_11745).
D-Glyceraldehyde 3-phosphate <=> Glycerone phosphate (R01015, EC 5.3.1.1). Catalysed by triosephosphate isomerase (TIM): tpiA (L3I90_07330).
D-Glyceraldehyde 3-phosphate <=> 3-Phospho-D-glyceroyl phosphate. D-Glyceraldehyde 3-phosphate + Orthophosphate + NAD+ <=> 3-Phospho-D-glyceroyl phosphate + NADH + H+ (R01061, EC 1.2.1.12, 1.2.1.59). Catalysed by glyceraldehyde 3-phosphate dehydrogenase (phosphorylating): gap (L3I90_07255); glyceraldehyde-3-phosphate dehydrogenase (NAD(P)+) (phosphorylating): L3I90_07905.
D-Glyceraldehyde 3-phosphate <=> 3-Phospho-D-glyceroyl phosphate. D-Glyceraldehyde 3-phosphate + Orthophosphate + NADP+ <=> 3-Phospho-D-glyceroyl phosphate + NADPH + H+ (R01063, EC 1.2.1.59). Catalysed by glyceraldehyde-3-phosphate dehydrogenase (NAD(P)+) (phosphorylating): L3I90_07905.
D-Glyceraldehyde 3-phosphate + D-Fructose 6-phosphate <=> D-Erythrose 4-phosphate + D-Xylulose 5-phosphate. D-Fructose 6-phosphate + D-Glyceraldehyde 3-phosphate <=> D-Erythrose 4-phosphate + D-Xylulose 5-phosphate (R01067, EC 2.2.1.1). Catalysed by transketolase: tkt (L3I90_09420).
D-Glyceraldehyde 3-phosphate + Sedoheptulose 7-phosphate <=> D-Xylulose 5-phosphate + D-Ribose 5-phosphate. Sedoheptulose 7-phosphate + D-Glyceraldehyde 3-phosphate <=> D-Ribose 5-phosphate + D-Xylulose 5-phosphate (R01641, EC 2.2.1.1). Catalysed by transketolase: tkt.
D-Ribose 5-phosphate <=> 5-Phospho-alpha-D-ribose 1-diphosphate. ATP + D-Ribose 5-phosphate <=> AMP + 5-Phospho-alpha-D-ribose 1-diphosphate (R01049, EC 2.7.6.1). Catalysed by ribose-phosphate pyrophosphokinase: L3I90_04750.
D-Ribose 5-phosphate <=> D-Ribulose 5-phosphate (R01056, EC 5.3.1.6). Catalysed by ribose 5-phosphate isomerase A: rpiA (L3I90_09195).
D-Glyceraldehyde 3-phosphate + Sedoheptulose 7-phosphate <=> D-Erythrose 4-phosphate + D-Fructose 6-phosphate. Sedoheptulose 7-phosphate + D-Glyceraldehyde 3-phosphate <=> D-Erythrose 4-phosphate + D-Fructose 6-phosphate (R08575, EC 2.2.1.2). Catalysed by transaldolase: L3I90_05420, L3I90_07245.
D-Fructose 6-phosphate <=> D-Fructose 1,6-bisphosphate. D-Fructose 1,6-bisphosphate + H2O <=> D-Fructose 6-phosphate + Orthophosphate (R00762, EC 3.1.3.11). Catalysed by fructose-1,6-bisphosphatase I: fbp (L3I90_15360); fructose-1,6-bisphosphatase II / sedoheptulose-1,7-bisphosphatase: glpX (L3I90_16590).
D-Fructose 6-phosphate <=> D-Fructose 1,6-bisphosphate. Diphosphate + D-Fructose 6-phosphate <=> Orthophosphate + D-Fructose 1,6-bisphosphate (R00764, EC 2.7.1.90). Catalysed by ATP-dependent phosphofructokinase / diphosphate-dependent phosphofructokinase: L3I90_15330.
2-Oxoadipate <=> Glutaryl-CoA. 2-Oxoadipate + CoA + NAD+ <=> Glutaryl-CoA + CO2 + NADH + H+ (R01933, EC 1.2.1.-). Catalysed by dihydrolipoyl dehydrogenase: lpdA.
Indole <=> L-Tryptophan. L-Serine + Indole <=> L-Tryptophan + H2O (R00674, EC 4.2.1.20). Catalysed by tryptophan synthase alpha chain: trpA; tryptophan synthase beta chain: trpB.
L-Arginine <=> Agmatine. L-Arginine <=> Agmatine + CO2 (R00566, EC 4.1.1.19). Catalysed by arginine decarboxylase: speA (L3I90_03520).
Agmatine <=> Putrescine. Agmatine + H2O <=> Putrescine + Urea (R01157, EC 3.5.3.11). Catalysed by agmatinase: L3I90_01545, L3I90_13750.
Isocitrate <=> Oxalosuccinate. Isocitrate + NADP+ <=> Oxalosuccinate + NADPH + H+ (R01899, EC 1.1.1.42). Catalysed by isocitrate dehydrogenase: L3I90_09020.
Oxalosuccinate <=> 2-Oxoglutarate. Oxalosuccinate <=> 2-Oxoglutarate + CO2 (R00268, EC 1.1.1.42). Catalysed by isocitrate dehydrogenase: L3I90_09020.
(S)-Malate <=> Fumarate. (S)-Malate <=> Fumarate + H2O (R01082, EC 4.2.1.2). Catalysed by fumarate hydratase, class II: L3I90_10440.
alpha-D-Glucose 6-phosphate <=> beta-D-Glucose 6-phosphate (R02739, EC 5.3.1.9). Catalysed by glucose-6-phosphate isomerase: L3I90_04030.
beta-D-Glucose 6-phosphate <=> D-Glucono-1,5-lactone 6-phosphate. beta-D-Glucose 6-phosphate + NADP+ <=> D-Glucono-1,5-lactone 6-phosphate + NADPH + H+ (R02736, EC 1.1.1.363, 1.1.1.49). Catalysed by glucose-6-phosphate 1-dehydrogenase: zwf (L3I90_15355).
D-Glucono-1,5-lactone 6-phosphate <=> 6-Phospho-D-gluconate. D-Glucono-1,5-lactone 6-phosphate + H2O <=> 6-Phospho-D-gluconate (R02035, EC 3.1.1.31). Catalysed by 6-phosphogluconolactonase: pgl (L3I90_13975).
6-Phospho-D-gluconate <=> D-Ribulose 5-phosphate. 6-Phospho-D-gluconate + NADP+ <=> D-Ribulose 5-phosphate + CO2 + NADPH + H+ (R01528, EC 1.1.1.44). Catalysed by 6-phosphogluconate dehydrogenase: gndA (L3I90_13520).
6-Phospho-D-gluconate <=> D-Ribulose 5-phosphate. 6-Phospho-D-gluconate + NAD+ <=> D-Ribulose 5-phosphate + CO2 + NADH + H+ (R10221, EC 1.1.1.343). Catalysed by 6-phosphogluconate dehydrogenase: gndA.
beta-D-Glucose 6-phosphate <=> D-Glucono-1,5-lactone 6-phosphate. beta-D-Glucose 6-phosphate + NAD+ <=> D-Glucono-1,5-lactone 6-phosphate + NADH + H+ (R10907, EC 1.1.1.363). Catalysed by glucose-6-phosphate 1-dehydrogenase: zwf.
alpha-D-Glucose 6-phosphate <=> beta-D-Fructose 6-phosphate (R02740, EC 5.3.1.9). Catalysed by glucose-6-phosphate isomerase: L3I90_04030.
alpha-D-Glucose 6-phosphate <=> D-Fructose 6-phosphate (R13199, EC 5.3.1.9). Catalysed by glucose-6-phosphate isomerase: L3I90_04030.
D-Glucose 6-phosphate <=> D-Glucose. ATP + D-Glucose <=> ADP + D-Glucose 6-phosphate (R00299, EC 2.7.1.2). Catalysed by glucokinase: L3I90_15380; glucokinase: L3I90_02345, L3I90_07560.
D-Glucose 6-phosphate <=> D-Fructose 6-phosphate (R00771, EC 5.3.1.9). Catalysed by glucose-6-phosphate isomerase: L3I90_04030.
1D-myo-Inositol 3-phosphate <=> myo-Inositol. 1D-myo-Inositol 3-phosphate + H2O <=> myo-Inositol + Orthophosphate (R01187, EC 3.1.3.25). Catalysed by myo-inositol-1(or 4)-monophosphatase: L3I90_03880, L3I90_15955.
Starch <=> D-Glucose 1-phosphate. Starch + Orthophosphate <=> Amylose + D-Glucose 1-phosphate (R02111, EC 2.4.1.1). Catalysed by glycogen phosphorylase: glgP (L3I90_07340); 4-alpha-glucanotransferase: malQ (L3I90_08000).
Starch <=> Maltose + Dextrin. Starch <=> Dextrin + Maltose (R02112, EC 3.2.1.133). Catalysed by cyclomaltodextrinase / maltogenic alpha-amylase / neopullulanase: L3I90_04305.
Maltodextrin <=> Maltose. Maltodextrin + H2O <=> Maltose (R11262, EC 3.2.1.133). Catalysed by cyclomaltodextrinase / maltogenic alpha-amylase / neopullulanase: L3I90_04305.
Succinate <=> Succinyl-CoA. ATP + Succinate + CoA <=> ADP + Orthophosphate + Succinyl-CoA (R00405, EC 6.2.1.5). Catalysed by succinyl-CoA synthetase alpha subunit: L3I90_13040; succinyl-CoA synthetase beta subunit: L3I90_13045.
Succinate <=> Fumarate. Quinone + Succinate <=> Hydroquinone + Fumarate (R02164, EC 1.3.5.1). Catalysed by succinate dehydrogenase flavoprotein subunit: L3I90_14480; succinate dehydrogenase iron-sulfur subunit: L3I90_05875; succinate dehydrogenase cytochrome b subunit: L3I90_09405.
L-Threonine <=> 2-Oxobutanoate. L-Threonine <=> 2-Oxobutanoate + Ammonia (R00996, EC 4.3.1.19). Catalysed by threonine dehydratase: ilvA.
(2'S)-Deoxymyxol 2'-alpha-L-fucoside <=> (3R,2'S)-Myxol 2'-alpha-L-fucoside (R07556, EC 1.14.13.-). Catalysed by beta-carotene hydroxylase: L3I90_01010.
Geranyl diphosphate <=> all-trans-Nonaprenyl diphosphate. Geranyl diphosphate + 7 Isopentenyl diphosphate <=> all-trans-Nonaprenyl diphosphate + 7 Diphosphate (R09250, EC 2.5.1.84). Catalysed by all-trans-nonaprenyl-diphosphate synthase: sds.
beta-Carotene <=> Echinenone (R12179). Catalysed by beta-carotene ketolase (CrtO type): L3I90_11235.
Links Echinenone and 3'-Hydroxyechinenone. Echinenone + 2 Reduced ferredoxin + H+ + Oxygen <=> 3'-Hydroxyechinenone + 2 Oxidized ferredoxin + H2O (R07561, EC 1.14.13.-). Catalysed by beta-carotene hydroxylase: L3I90_01010.
Echinenone <=> Canthaxanthin (R12180). Catalysed by beta-carotene ketolase (CrtO type): L3I90_11235.
Zeaxanthin <=> Zeaxanthin diglucoside. Zeaxanthin + 2 UDP-glucose <=> Zeaxanthin diglucoside + 2 UDP (R07574, EC 2.4.1.276). Catalysed by zeaxanthin glucosyltransferase: L3I90_11555.
Penicillin <=> Penicilloic acid. Penicillin + H2O <=> Penicilloic acid (R06363, EC 3.5.2.6). Catalysed by beta-lactamase class A: L3I90_01535.
Fe-coproporphyrin III <=> Coproporphyrin III. Fe-coproporphyrin III + 2 H+ <=> Coproporphyrin III + Fe2+ (R11329, EC 4.99.1.9). Catalysed by protoporphyrin/coproporphyrin ferrochelatase: L3I90_03960, hemH.
Aminofructose 6-phosphate <=> Iminoerythrose 4-phosphate. Aminofructose 6-phosphate + D-Ribose 5-phosphate <=> Iminoerythrose 4-phosphate + Sedoheptulose 7-phosphate (R06590, EC 2.2.1.1). Catalysed by transketolase: tkt.
AMP <=> ADP. ATP + AMP <=> 2 ADP (R00127, EC 2.7.4.3). Catalysed by adenylate kinase: L3I90_02640.
IMP <=> 1-(5'-Phosphoribosyl)-5-formamido-4-imidazolecarboxamide. IMP + H2O <=> 1-(5'-Phosphoribosyl)-5-formamido-4-imidazolecarboxamide (R01127, EC 3.5.4.10). Catalysed by phosphoribosylaminoimidazolecarboxamide formyltransferase / IMP cyclohydrolase: purH (L3I90_06480).
IMP <=> Xanthosine 5'-phosphate. IMP + NAD+ + H2O <=> Xanthosine 5'-phosphate + NADH + H+ (R01130, EC 1.1.1.205). Catalysed by IMP dehydrogenase: L3I90_15160.
Xanthosine 5'-phosphate <=> Xanthosine. Xanthosine 5'-phosphate + H2O <=> Xanthosine + Orthophosphate (R02719, EC 3.1.3.5). Catalysed by 5'/3'-nucleotidase: surE (L3I90_10650).
L-Asparagine <=> L-Aspartate. L-Asparagine + H2O <=> L-Aspartate + Ammonia (R00485, EC 3.5.1.1). Catalysed by L-asparaginase: L3I90_03255; L-asparaginase / beta-aspartyl-peptidase: L3I90_02755.
Sulfate <=> Adenylyl sulfate. ATP + Sulfate <=> Diphosphate + Adenylyl sulfate (R00529, EC 2.7.7.4). Catalysed by sulfate adenylyltransferase: sat (L3I90_10060).
Ethanol <=> Acetaldehyde. Ethanol + NAD+ <=> Acetaldehyde + NADH + H+ (R00754, EC 1.1.1.1). Catalysed by acetaldehyde dehydrogenase / alcohol dehydrogenase: adhE (L3I90_15265).
5-Phosphoribosylamine <=> 5-Phospho-alpha-D-ribose 1-diphosphate. 5-Phosphoribosylamine + Diphosphate + L-Glutamate <=> L-Glutamine + 5-Phospho-alpha-D-ribose 1-diphosphate + H2O (R01072, EC 2.4.2.14). Catalysed by amidophosphoribosyltransferase: purF (L3I90_02480).
L-Leucine <=> 4-Methyl-2-oxopentanoate. L-Leucine + H2O + NAD+ <=> 4-Methyl-2-oxopentanoate + Ammonia + NADH + H+ (R01088, EC 1.4.1.9). Catalysed by leucine dehydrogenase: L3I90_01715.
beta-D-Glucose <=> beta-D-Glucose 6-phosphate. ATP + beta-D-Glucose <=> ADP + beta-D-Glucose 6-phosphate (R01600, EC 2.7.1.2). Catalysed by glucokinase: L3I90_15380; glucokinase: L3I90_02345, L3I90_07560.
alpha-D-Glucose <=> alpha-D-Glucose 6-phosphate. ATP + alpha-D-Glucose <=> ADP + alpha-D-Glucose 6-phosphate (R01786, EC 2.7.1.2). Catalysed by glucokinase: L3I90_15380; glucokinase: L3I90_02345, L3I90_07560.
N-Acetylornithine <=> N-Acetyl-L-glutamate 5-semialdehyde. N-Acetylornithine + 2-Oxoglutarate <=> N-Acetyl-L-glutamate 5-semialdehyde + L-Glutamate (R02283, EC 2.6.1.11). Catalysed by acetylornithine/N-succinyldiaminopimelate aminotransferase: L3I90_08935.
Bilirubin <=> Biliverdin. Bilirubin + NAD+ <=> Biliverdin + NADH + H+ (R02391, EC 1.3.1.24). Catalysed by biliverdin reductase: L3I90_14075.
Bilirubin <=> Biliverdin. Bilirubin + NADP+ <=> Biliverdin + NADPH + H+ (R02393, EC 1.3.1.24). Catalysed by biliverdin reductase: L3I90_14075.
5-Phosphoribosylamine <=> 5'-Phosphoribosylglycinamide. ATP + 5-Phosphoribosylamine + Glycine <=> ADP + Orthophosphate + 5'-Phosphoribosylglycinamide (R04144, EC 6.3.4.13). Catalysed by phosphoribosylamine---glycine ligase: purD (L3I90_02245).
5'-Phosphoribosylglycinamide <=> 5'-Phosphoribosyl-N-formylglycinamide. 10-Formyltetrahydrofolate + 5'-Phosphoribosylglycinamide <=> Tetrahydrofolate + 5'-Phosphoribosyl-N-formylglycinamide (R04325, EC 2.1.2.2). Catalysed by phosphoribosylglycinamide formyltransferase 1: purN (L3I90_02200).
5'-Phosphoribosyl-N-formylglycinamide <=> 2-(Formamido)-N1-(5'-phosphoribosyl)acetamidine. ATP + 5'-Phosphoribosyl-N-formylglycinamide + L-Glutamine + H2O <=> ADP + Orthophosphate + 2-(Formamido)-N1-(5'-phosphoribosyl)acetamidine + L-Glutamate (R04463, EC 6.3.5.3). Catalysed by phosphoribosylformylglycinamidine synthase subunit PurS: purS (L3I90_00955); phosphoribosylformylglycinamidine synthase subunit PurQ / glutaminase: purQ; phosphoribosylformylglycinamidine synthase subunit PurL: purL (L3I90_02475).
2-(Formamido)-N1-(5'-phosphoribosyl)acetamidine <=> Aminoimidazole ribotide. ATP + 2-(Formamido)-N1-(5'-phosphoribosyl)acetamidine <=> ADP + Orthophosphate + Aminoimidazole ribotide (R04208, EC 6.3.3.1). Catalysed by phosphoribosylformylglycinamidine cyclo-ligase: purM (L3I90_05660).
Aminoimidazole ribotide <=> 5-Carboxyamino-1-(5-phospho-D-ribosyl)imidazole. ATP + Aminoimidazole ribotide + HCO3- <=> ADP + Orthophosphate + 5-Carboxyamino-1-(5-phospho-D-ribosyl)imidazole (R07404, EC 6.3.4.18). Catalysed by 5-(carboxyamino)imidazole ribonucleotide synthase: L3I90_07970.
5-Carboxyamino-1-(5-phospho-D-ribosyl)imidazole <=> 1-(5-Phospho-D-ribosyl)-5-amino-4-imidazolecarboxylate (R07405, EC 5.4.99.18). Catalysed by 5-(carboxyamino)imidazole ribonucleotide mutase: purE (L3I90_09325).
1-(5-Phospho-D-ribosyl)-5-amino-4-imidazolecarboxylate <=> 1-(5'-Phosphoribosyl)-5-amino-4-(N-succinocarboxamide)-imidazole. ATP + 1-(5-Phospho-D-ribosyl)-5-amino-4-imidazolecarboxylate + L-Aspartate <=> ADP + Orthophosphate + 1-(5'-Phosphoribosyl)-5-amino-4-(N-succinocarboxamide)-imidazole (R04591, EC 6.3.2.6). Catalysed by phosphoribosylaminoimidazole-succinocarboxamide synthase: L3I90_13265.
1-(5'-Phosphoribosyl)-5-amino-4-(N-succinocarboxamide)-imidazole <=> 1-(5'-Phosphoribosyl)-5-amino-4-imidazolecarboxamide. 1-(5'-Phosphoribosyl)-5-amino-4-(N-succinocarboxamide)-imidazole <=> Fumarate + 1-(5'-Phosphoribosyl)-5-amino-4-imidazolecarboxamide (R04559, EC 4.3.2.2). Catalysed by adenylosuccinate lyase: purB (L3I90_14825).
1-(5'-Phosphoribosyl)-5-amino-4-imidazolecarboxamide <=> 1-(5'-Phosphoribosyl)-5-formamido-4-imidazolecarboxamide. 10-Formyltetrahydrofolate + 1-(5'-Phosphoribosyl)-5-amino-4-imidazolecarboxamide <=> Tetrahydrofolate + 1-(5'-Phosphoribosyl)-5-formamido-4-imidazolecarboxamide (R04560, EC 2.1.2.3). Catalysed by phosphoribosylaminoimidazolecarboxamide formyltransferase / IMP cyclohydrolase: purH.
Chlorophyllide <=> Protochlorophyllide. Chlorophyllide + NADP+ <=> Protochlorophyllide + NADPH + H+ (R03845, EC 1.3.1.33). Catalysed by protochlorophyllide reductase: L3I90_06875.
Chlorophyllide <=> Protochlorophyllide. Chlorophyllide + Oxidized ferredoxin + 2 ADP + 2 Orthophosphate <=> Protochlorophyllide + Reduced ferredoxin + 2 ATP + 2 H2O (R06282, EC 1.3.7.7). Catalysed by light-independent protochlorophyllide reductase subunit L: bchL (L3I90_00160); light-independent protochlorophyllide reductase subunit N: L3I90_00150; light-independent protochlorophyllide reductase subunit B: L3I90_07585.
Chlorophyllide <=> Chlorophyll a. Chlorophyllide + Phytyl diphosphate <=> Chlorophyll a + Diphosphate (R06284, EC 2.5.1.62). Catalysed by chlorophyll/bacteriochlorophyll a synthase: chlG (L3I90_01970).
Chlorophyllide b <=> Chlorophyll b. Chlorophyllide b + Phytyl diphosphate <=> Chlorophyll b + Diphosphate (R09067, EC 2.5.1.62). Catalysed by chlorophyll/bacteriochlorophyll a synthase: chlG.
Bacteriochlorophyllide a <=> Geranylgeranyl bacteriochlorophyllide a. Geranylgeranyl diphosphate + Bacteriochlorophyllide a <=> Geranylgeranyl bacteriochlorophyllide a + Diphosphate (R11514, EC 2.5.1.133). Catalysed by chlorophyll/bacteriochlorophyll a synthase: chlG.
Divinyl chlorophyllide a <=> Divinylprotochlorophyllide. Divinyl chlorophyllide a + NADP+ <=> Divinylprotochlorophyllide + NADPH + H+ (R06286, EC 1.3.1.33). Catalysed by protochlorophyllide reductase: L3I90_06875.
Lathosterol <=> 7-Dehydrocholesterol. Lathosterol + 2 Ferrocytochrome b5 + Oxygen + 2 H+ <=> 7-Dehydrocholesterol + 2 Ferricytochrome b5 + 2 H2O (R07215, EC 1.14.19.20). Catalysed by Delta7-sterol 5-desaturase: L3I90_11930.
Diplopterol <=> Squalene. Squalene + H2O <=> Diplopterol (R07323, EC 4.2.1.129). Catalysed by squalene-hopene/tetraprenyl-beta-curcumene cyclase: shc (L3I90_15740).
Bacteriochlorophyll a <=> Geranylgeranyl bacteriochlorophyllide a. Bacteriochlorophyll a + 3 NADP+ <=> Geranylgeranyl bacteriochlorophyllide a + 3 NADPH + 3 H+ (R11226, EC 1.3.1.111). Catalysed by geranylgeranyl diphosphate/geranylgeranyl-bacteriochlorophyllide a reductase: chlP.
D-Fructose <=> D-Fructose 6-phosphate. ATP + D-Fructose <=> ADP + D-Fructose 6-phosphate (R00760, EC 2.7.1.4). Catalysed by fructokinase: L3I90_02835.
Sucrose 6'-phosphate <=> Sucrose. Sucrose 6'-phosphate + H2O <=> Sucrose + Orthophosphate (R00805, EC 3.1.3.24). Catalysed by sucrose-6-phosphatase: L3I90_06455.
Links UDP-glucose and UDP-6-sulfoquinovose. UDP-glucose + Sulfite <=> UDP-6-sulfoquinovose + H2O (R05775, EC 3.13.1.1). Catalysed by UDP-sulfoquinovose synthase: L3I90_13280.
Prephytoene diphosphate <=> all-trans-Phytoene + Diphosphate (R07270, EC 2.5.1.32). Catalysed by 15-cis-phytoene synthase: L3I90_06360.
Episterol + 2 Ferrocytochrome b5 + Oxygen + 2 H+ <=> 5,7,24(28)-Ergostatrienol + 2 Ferricytochrome b5 + 2 H2O (R07505). Catalysed by Delta7-sterol 5-desaturase: L3I90_11930.
Enzyme N6-(dihydrolipoyl)lysine + NAD+ <=> Enzyme N6-(lipoyl)lysine + NADH + H+ (R07618, EC 1.8.1.4). Catalysed by dihydrolipoyl dehydrogenase: lpdA.

Other genes on the map:
plsX (L3I90_14630): phosphate acyltransferase PlsX [K03621; EC 2.3.1.274]

Modules complete in this genome:
Lysine biosynthesis, DAP aminotransferase pathway, aspartate => lysine (M00527)
Cysteine biosynthesis, serine => cysteine (M00021)
Tryptophan biosynthesis, chorismate => tryptophan (M00023)
C10-C20 isoprenoid biosynthesis, bacteria (M00364)
Threonine biosynthesis, aspartate => homoserine => threonine (M00018)
Heme biosynthesis, plants and bacteria, glutamate => heme (M00121)
C5 isoprenoid biosynthesis, non-mevalonate pathway (M00096)
Leucine biosynthesis, 2-oxoisovalerate => 2-oxoisocaproate (M00432)
dTDP-L-Rha biosynthesis, Glc-1P => dTDP-L-Rha (M00793)
Phylloquinone biosynthesis, chorismate (+ phytyl-PP) => phylloquinol (M00932)
Ornithine-ammonia cycle (M00978)
Zeaxanthin biosynthesis, lycopene => beta-carotene => zeaxanthin (M01045)

Related pathways:
Glycolysis / Gluconeogenesis; Citrate cycle (TCA cycle); Pentose phosphate pathway; Ascorbate and aldarate metabolism; Steroid biosynthesis; Ubiquinone and other terpenoid-quinone biosynthesis; Arginine biosynthesis; Purine metabolism; Alanine, aspartate and glutamate metabolism; Glycine, serine and threonine metabolism; Monobactam biosynthesis; Cysteine and methionine metabolism; Valine, leucine and isoleucine degradation; Valine, leucine and isoleucine biosynthesis; Lysine biosynthesis; Carbapenem biosynthesis; Histidine metabolism; Tryptophan metabolism; Phenylalanine, tyrosine and tryptophan biosynthesis; Novobiocin biosynthesis; Phosphonate and phosphinate metabolism; Cyanoamino acid metabolism; Starch and sucrose metabolism; Streptomycin biosynthesis; Polyketide sugar unit biosynthesis; Acarbose and validamycin biosynthesis; Glycerophospholipid metabolism; Glyoxylate and dicarboxylate metabolism; Butanoate metabolism; Riboflavin metabolism; Pantothenate and CoA biosynthesis; Porphyrin metabolism; Terpenoid backbone biosynthesis; Carotenoid biosynthesis; Sesquiterpenoid and triterpenoid biosynthesis
